946_or_mb1_mdr_rdr_dp_mb2_lib_bz_fix (JorgeAEP/JorgeEspejel_MasterThesis): Valine, leucine and isoleucine degradation
Organism: an organism or community that the file does not name
11 reactions and 27 genes.
The model file names no subsystems; reactions are grouped by the subsystem or pathway that their identifiers have in BiGG, VMH, KEGG or MetaCyc, so a group may be only a fragment of its pathway.

1. Methylcrotonoyl-CoA carboxylase, EC 6.4.1.4
   3-Methylbut-2-enoyl-CoA + ATP + Bicarbonate → 3-Methylglutaconyl-CoA + ADP + H+ + Phosphate  (cytosol)
   Genes: (DJGOON_02133 and DJGOON_06484) or (DJGOON_06481 and DJGOON_06484)

2. Methylglutaconyl-CoA hydratase, EC 4.2.1.18
   3-Methylglutaconyl-CoA + H2O ⇌ Hydroxymethylglutaryl CoA  (cytosol)
   Genes: DJGOON_06483

3. 2-oxoisovalerate dehydrogenase (acylating; 4-methyl-2-oxopentaoate), EC 1.2.1.25
   4-Methyl-2-oxopentanoate + CoA + NAD+ ⇌ CO2 + Isovaleryl-CoA + NADH  (cytosol)
   Genes: DJGOON_02708 and DJGOON_02709 and DJGOON_02710

4. 2-oxoisovalerate dehydrogenase (acylating; 3-methyl-2-oxobutanoate), EC 1.2.1.25
   3-Methyl-2-oxobutanoate + CoA + NAD+ → CO2 + Isobutyryl-CoA + NADH  (cytosol)
   Genes: DJGOON_02708 and DJGOON_02709 and DJGOON_02710

5. R02661
   FAD + Isobutyryl-CoA ⇌ FADH2 + 2-Methylprop-2-enoyl-CoA  (cytosol)
   Genes: DJGOON_02131

6. 3-hydroxyacyl-CoA dehydratase (3-hydroxyisobutyryl-CoA) (mitochondria), EC 4.2.1.17
   2-Methylprop-2-enoyl-CoA + H2O → (S)-3-Hydroxyisobutyryl-CoA  (cytosol)
   Genes: DJGOON_00234 or DJGOON_01189 or DJGOON_01432 or DJGOON_02528 or DJGOON_02548 or DJGOON_02939 or DJGOON_04061 or DJGOON_05047 or DJGOON_06406

7. 2-oxoisovalerate dehydrogenase (acylating; 3-methyl-2-oxopentanoate), EC 1.2.1.25
   (S)-3-Methyl-2-oxopentanoate + CoA + NAD+ → 2-Methylbutanoyl-CoA + CO2 + NADH  (cytosol)
   Genes: DJGOON_02708 and DJGOON_02709 and DJGOON_02710

8. 2-oxoisovalerate dehydrogenase (acylating; 3-methyl-2-oxopentanoate), EC 1.3.99.3
   FAD + 2-Methylbutanoyl-CoA → FADH2 + Trans-2-Methylbut-2-enoyl-CoA  (cytosol)
   Genes: DJGOON_02131

9. 2 Methylprop 2 enoyl CoA  2 Methylbut 2 enoyl CoA, EC 4.2.1.17
   Trans-2-Methylbut-2-enoyl-CoA + H2O → (S)-3-Hydroxy-2-methylbutyryl-CoA  (cytosol)
   Genes: DJGOON_00234 or DJGOON_00830 or DJGOON_01189 or DJGOON_01432 or DJGOON_02528 or DJGOON_02548 or DJGOON_02939 or DJGOON_04061 or DJGOON_04351 or DJGOON_05047 or DJGOON_06406

10. 3 hydroxyacyl CoA dehydrogenase  2 Methylacetoacetyl CoA, EC 1.1.1.178, 1.1.1.35
   (S)-3-Hydroxy-2-methylbutyryl-CoA + NAD+ ⇌ 2-Methyl-3-acetoacetyl-CoA + H+ + NADH  (cytosol)
   Genes: DJGOON_02521 or DJGOON_03469 or DJGOON_03807 or DJGOON_06223

11. 2-Methylacetyl-CoA thiolase, EC 2.3.1.16, 2.3.1.9
   2-Methyl-3-acetoacetyl-CoA + CoA → Acetyl-CoA + Propanoyl-CoA  (cytosol)
   Genes: DJGOON_02250 or DJGOON_02523 or DJGOON_03799 or DJGOON_05249